De Novo Triacylglycerol Biosynthesis TG(i-20:0/a-25:0/i-17:0) (PW165775)

Organism: Bos taurus
Category: Metabolic
Propagated by homology from PW041257

Reactions among these elements:
1. Dihydroxyacetone phosphate + NADH => Glycerol 3-phosphate + NAD; catalyst: Glycerol-3-phosphate dehydrogenase [NAD(+)], cytoplasmic (GPD1)
2. Isoeicosanoyl-CoA + Glycerol 3-phosphate => Coenzyme A + LysoPA(i-20:0/0:0); catalyst: Glycerol-3-phosphate acyltransferase (GNPAT)
3. LysoPA(i-20:0/0:0) + Anteisopentacosanoyl-CoA => Coenzyme A + PA(i-20:0/a-25:0); catalyst: 1-Acyl-sn-glycerol-3-phosphate acyltransferase
4. PA(i-20:0/a-25:0) + Water => DG(i-20:0/a-25:0/0:0) + Phosphate; catalyst: Phosphatidate phosphatase
5. DG(i-20:0/a-25:0/0:0) + Isoheptadecanoyl-CoA => TG(i-20:0/a-25:0/i-17:0) + Coenzyme A; catalyst: Diacylglycerol O-acyltransferase

Proteins:
Glycerol-3-phosphate dehydrogenase [NAD(+)], cytoplasmic (GPD1, Q5EA88)

Metabolites:
Anteisopentacosanoyl-CoA; Coenzyme A; DG(i-20:0/a-25:0/0:0); Dihydroxyacetone phosphate; Glycerol 3-phosphate; Hydrogen Ion; Isoeicosanoyl-CoA; Isoheptadecanoyl-CoA; LysoPA(i-20:0/0:0); NAD; NADH; PA(i-20:0/a-25:0); Phosphate; TG(i-20:0/a-25:0/i-17:0); Water

Description:
A triglyceride (TG, triacylglycerol, TAG, or triacylglyceride) is an ester derived from glycerol and three fatty acids. Triglycerides are the main constituents of body fat in humans and other animals, as well as vegetable fat. They are also present in the blood to enable the bidirectional transference of adipose fat and blood glucose from the liver, and are a major component of human skin oils. (Wikipedia) De novo biosynthesis of triglycerides is also known as the phosphatidic acid pathway, and it is mainly associated with the liver and adipose tissue. All membrane-localized enzymes are coloured dark green in the image. First, dihydroxyacetone phosphate (or glycerone phosphate) from glycolysis is used by the cytosolic enzyme glycerol-3-phosphate dehydrogenase [NAD(+)] to synthesize sn-glycerol 3-phosphate. Second, the mitochondrial outer membrane enzyme glycerol-3-phosphate acyltransferase esterifies an acyl-group to the sn-1 position of sn-glycerol 3-phosphate to form 1-acyl-sn-glycerol 3-phosphate (lysophosphatidic acid or LPA). The next three steps are localized to the endoplasmic reticulum membrane. The enzyme 1-acyl-sn-glycerol-3-phosphate acyltransferase converts LPA into phosphatidic acid (1,2-diacyl-sn-glycerol 3-phosphate) by esterifying an acyl-group to the sn-2 position of the glycerol backbone. Next, magnesium-dependent phosphatidate phosphatase catalyzes the conversion of phosphatidic acid into diacylglycerol. Last, the enzyme diacylglycerol O-acyltransferase synthesizes triacylglycerol from diacylglycerol and a fatty acyl-CoA.